One subsystem of AGORA2 Bacillus subtilis subsp spizizenii TU B 10, a genome-scale metabolic model of Bacillus subtilis subsp spizizenii TU B 10, version 2.01: 14 reactions and 19 genes.

1. Acetyl-CoA:acetoacetyl-CoA transferase, reversible, EC 2.8.3.8
   Acetoacetyl-CoA + Acetate <-> Acetoacetate + Acetyl-CoA  (cytosol)
   Genes: GYO_RS32925 and GYO_RS32930

2. (R)-3-Hydroxybutanoate:NAD+ oxidoreductase, EC 1.1.1.30
   (R)-3-hydroxybutyrate + NAD+ <-> Acetoacetate + H+ + NADH  (cytosol)
   Genes: GYO_RS42030

3. acetoin dehydrogenase complex, EC 2.3.1.190
   (R)-Acetoin + CoA + NAD+ <-> Acetaldehyde + Acetyl-CoA + H+ + NADH  (cytosol)
   Genes: acoB and acoA and acoL and acoC

4. Acetyl-CoA:butyrate-CoA transferase, reversible, EC 2.8.3.8
   Acetate + Butanoyl-CoA <-> Acetyl-CoA + Butyrate  (cytosol)
   Genes: GYO_RS32930 and GYO_RS32925

5. Butyrate kinase, reversible, EC 2.7.2.7
   ATP + Butyrate <-> ADP + Butanoyl phosphate  (cytosol)
   Genes: buk

6. acetolactate decarboxylase, EC 4.1.1.5
   (S)-2-Acetolactate + H+ -> (R)-Acetoin + CO2  (cytosol)
   Genes: budA

7. R R butanediol dehydrogenase, EC 1.1.1.4
   R R 2 3 Butanediol + NAD+ <-> (R)-Acetoin + H+ + NADH  (cytosol)
   Genes: bdhA

8. Hydroxymethylglutaryl-CoA lyase, EC 4.1.3.4
   Hydroxymethylglutaryl-CoA -> Acetoacetate + Acetyl-CoA  (cytosol)
   Genes: ldeG

9. malate decarboxylating oxidoreductase (decarboxylating), EC 1.1.1.83
   D-Malate + NAD+ -> CO2 + NADH + Pyruvate  (cytosol)
   Genes: GYO_RS24600 and GYO_RS24600

10. acetoacetyl-CoA reductase reversible
   Acetoacetyl-CoA + H+ + NADPH -> (S)-3-hydroxybutanoyl-CoA(4-) + NADP+  (cytosol)
   Genes: GYO_RS34280

11. (S,S)-Butane-2,3-diol:NAD+ oxidoreductase, EC 1.1.1.76
   (S,S)-2,3-Butanediol + NAD+ <-> (S)-Acetoin + H+ + NADH  (cytosol)
   Genes: bdhA or GYO_RS32345

12. succinate-semialdehyde dehydrogenase (NADP), reversible, EC 1.2.1.16
   H2O + NADP+ + Succinic semialdehyde <-> 2 H+ + NADPH + Succinate  (cytosol)

13. acyl-CoA dehydrogenase (butanoyl-CoA), EC 1.3.8.1
   crotonoyl-CoA(4-) + H+ + NADH <-> Butanoyl-CoA + NAD+  (cytosol)
   Genes: GYO_RS34275 or GYO_RS24865 or fadE or acdA

14. acyl-CoA dehydrogenase (butanoyl-CoA)
   Butanoyl-CoA + FAD -> crotonoyl-CoA(4-) + FADH2  (cytosol)
   Genes: GYO_RS32110

Subsystem: Butanoate metabolism